Lactobacillus plantarum strain Kanjika2007 (Tjmoutinho/Lactobacillus): Ubiquinone and other terpenoid-quinone biosynthesis
Organism: Lactiplantibacillus plantarum
7 reactions and 8 genes.
The model file names no subsystems; reactions are grouped by the subsystem or pathway that their identifiers have in BiGG, VMH, KEGG or MetaCyc, so a group may be only a fragment of its pathway.

reaction | equation | compartment | EC | gene rule | PMID
rxn00527_c: L-Tyrosine:2-oxoglutarate aminotransferase | 2-Oxoglutarate + L-Tyrosine ⇌ L-Glutamate + p-hydroxyphenylpyruvate | cytosol | 2.6.1.1, 2.6.1.5, 2.6.1.57 | (1590_._307_._peg_._1900 or 1590_._307_._peg_._2590 or 1590_._307_._peg_._2591 or 1590_._307_._peg_._443 or 1590_._307_._peg_._76 or 1590_._307_._peg_._78 or 1590_._307_._peg_._946) or 1590_._307_._peg_._801 | -
rxn03397_c | S-Adenosyl-L-methionine + 2-Octaprenyl-6-methoxy-1,4-benzoquinone → S-Adenosyl-homocysteine + H+ + 2-Octaprenyl-3-methyl-6-methoxy-1,4-benzoquinone | cytosol | 2.1.1.201 | - | -
rxn04139_c: 2-Octaprenyl-3-methyl-6-methoxy-1,4-benzoquinone ,NADPH2:oxygen oxidoreductase | NADPH + O2 + H+ + 2-Octaprenyl-3-methyl-6-methoxy-1,4-benzoquinone → H2O + NADP + 2-Octaprenyl-3-methyl-5-hydroxy-6-methoxy-1,4-benzoquinone | cytosol | 1.14.13.- | - | -
rxn11946_c: 3-demethylubiquinone-9 3-o-methyltransferase | S-Adenosyl-L-methionine + 2-Octaprenyl-3-methyl-5-hydroxy-6-methoxy-1,4-benzoquinone → S-Adenosyl-homocysteine + H+ + Ubiquinone-8 | cytosol | 2.1.1.64 | - | -
rxn03395_c: S-adenosyl-L-methionine:3-(all-trans-octaprenyl)benzene-1,2-diol 2-O-methyltransferase | S-Adenosyl-L-methionine + 2-Octaprenyl-6-hydroxyphenol → S-Adenosyl-homocysteine + H+ + 2-Octaprenyl-6-methoxyphenol | cytosol | 2.1.1.222 | - | -
rxn03893_c: all-trans-octaprenyl-diphosphate:4-hydroxybenzoate 3-octaprenyltransferase | 4-Hydroxybenzoate + Farnesylfarnesylgeraniol → PPi + H+ + 3-Octaprenyl-4-hydroxybenzoate | cytosol | 2.5.1.-, 2.5.1.39 | - | -
rxn03393_c: 3-octaprenyl-4-hydroxybenzoate carboxy-lyase | H+ + 3-Octaprenyl-4-hydroxybenzoate → CO2 + 2-Octaprenylphenol | cytosol | 4.1.1.- | - | -

Genes: 1590_._307_._peg_._1900, 1590_._307_._peg_._2590, 1590_._307_._peg_._2591, 1590_._307_._peg_._443, 1590_._307_._peg_._76, 1590_._307_._peg_._78, 1590_._307_._peg_._946, 1590_._307_._peg_._801